Teichoic acid biosynthesis - Achromobacter xylosoxidans NBRC 15126 = ATCC 27061
KEGG pathway axn00552
Organism: Achromobacter xylosoxidans NBRC 15126 = ATCC 27061 (Prokaryotes > Bacteria > Betaproteobacteria > Achromobacter)
The steps and any description are KEGG's general ones. This genome's genes are matched to them by orthology.
Only part of this genome's gene assignments is listed here.
Class: Metabolism > Glycan biosynthesis and metabolism

Reactions
* di-trans,poly-cis-Undecaprenyl diphosphate => di-trans,poly-cis-Undecaprenyl phosphate. di-trans,poly-cis-Undecaprenyl diphosphate + H2O <=> di-trans,poly-cis-Undecaprenyl phosphate + Orthophosphate (R05627, EC 3.6.1.27). Catalysed by undecaprenyl-diphosphatase: AX27061_4413; undecaprenyl-diphosphatase: AX27061_5036.
* D-Alanine + (DAG)1 (Glc)2 (GlcNAc)1 (Gro)2 (*)1 (P)2 => (Ala)1 (DAG)1 (Glc)2 (GlcNAc)1 (Gro)2 (*)1 (P)2. ATP + D-Alanine + G13185 <=> AMP + Diphosphate + G13186 (R12812, EC 6.1.1.13). Catalysed by D-alanine--poly(phosphoribitol) ligase subunit 1: AX27061_0653, AX27061_1596; D-alanine--poly(phosphoribitol) ligase subunit 2: AX27061_0649, AX27061_1597.
* D-Alanine + (DAG)1 (Gal)2 (Glc)1 (Gro)2 (*)1 (P)2 => (Ala)1 (DAG)1 (Gal)2 (Glc)1 (Gro)2 (*)1 (P)2. ATP + D-Alanine + G13192 <=> AMP + Diphosphate + G13193 (R12904, EC 6.1.1.13). Catalysed by D-alanine--poly(phosphoribitol) ligase subunit 1: AX27061_0653, AX27061_1596; D-alanine--poly(phosphoribitol) ligase subunit 2: AX27061_0649, AX27061_1597.
* D-Alanine + alpha-Glycosylated WTA => (Ala)1 (Glc)1 (GlcNAc)1 (Gro)2 (ManNAc)1 (*)1 (P)2 (PP-Und)1. ATP + D-Alanine + alpha-Glycosylated WTA <=> AMP + Diphosphate + G13180 (R12863, EC 6.1.1.13). Catalysed by D-alanine--poly(phosphoribitol) ligase subunit 1: AX27061_0653, AX27061_1596; D-alanine--poly(phosphoribitol) ligase subunit 2: AX27061_0649, AX27061_1597.
* D-Alanine + beta-Glycosylated WTA => (Ala)1 (Glc)1 (GlcNAc)1 (Gro)1 (ManNAc)1 (Rib-ol)2 (*)1 (P)3 (PP-Und)1. ATP + D-Alanine + beta-Glycosylated WTA <=> AMP + Diphosphate + G13171 (R12867, EC 6.1.1.13). Catalysed by D-alanine--poly(phosphoribitol) ligase subunit 1: AX27061_0653, AX27061_1596; D-alanine--poly(phosphoribitol) ligase subunit 2: AX27061_0649, AX27061_1597.
* D-Alanine + alpha-O-GlcNAcylated WTA => (Ala)1 (GlcNAc)2 (Gro)2 (ManNAc)1 (Rib-ol)1 (*)1 (P)3 (PP-Und)1. ATP + D-Alanine + alpha-O-GlcNAcylated WTA <=> AMP + Diphosphate + G13175 (R12871, EC 6.1.1.13). Catalysed by D-alanine--poly(phosphoribitol) ligase subunit 1: AX27061_0653, AX27061_1596; D-alanine--poly(phosphoribitol) ligase subunit 2: AX27061_0649, AX27061_1597.
* D-Alanine + beta-O-GlcNAcylated WTA => (Ala)1 (GlcNAc)2 (Gro)2 (ManNAc)1 (Rib-ol)1 (*)1 (P)3 (PP-Und)1. ATP + D-Alanine + beta-O-GlcNAcylated WTA <=> AMP + Diphosphate + G13177 (R12873, EC 6.1.1.13). Catalysed by D-alanine--poly(phosphoribitol) ligase subunit 1: AX27061_0653, AX27061_1596; D-alanine--poly(phosphoribitol) ligase subunit 2: AX27061_0649, AX27061_1597.
* D-Alanine + (GlcNAc)2 (Gro)2 (ManNAc)1 (Rib-ol)1 (*)1 (P)3 (PP-Und)1 => (Ala)1 (GlcNAc)2 (Gro)2 (ManNAc)1 (Rib-ol)1 (*)1 (P)3 (PP-Und)1. ATP + D-Alanine + G13178 <=> AMP + Diphosphate + G13179 (R12875, EC 6.1.1.13). Catalysed by D-alanine--poly(phosphoribitol) ligase subunit 1: AX27061_0653, AX27061_1596; D-alanine--poly(phosphoribitol) ligase subunit 2: AX27061_0649, AX27061_1597.
